One subsystem of 868129.3 (emmamglass/ProbioticsAndWomensHealth), a genome-scale metabolic model of Prevotella bivia DSM 20514: 15 reactions and 9 genes.
The model file names no subsystems; reactions are grouped by the subsystem or pathway that their identifiers have in BiGG, VMH, KEGG or MetaCyc, so a group may be only a fragment of its pathway.
Gene identifiers with a prefix, such as pdt:Prede_1941, appear to be sequence matches in KEGG and can belong to other species.

- 5-Formyltetrahydrofolate + H+ -> 5-10-Methenyltetrahydrofolate + H2O in the cytosol. RXN-6321 (EC 2.1.2.10), encoded by pdt:Prede_1941.
- 5-Formiminotetrahydrofolate + 2 H+ <-> NH3 + 5-10-Methenyltetrahydrofolate in the cytosol. 5-Formiminotetrahydrofolate ammonia-lyase (cyclizing) (EC 4.3.1.4), encoded by pit:PIN17_A1822.
- 10-Formyltetrahydrofolate + H+ <-> H2O + 5-10-Methenyltetrahydrofolate in the cytosol. Methenyltetrahydrofolate Cyclohydrolase (EC 3.5.4.9), encoded by pfus:ADJ77_03680.
- NADPH + 5-10-Methenyltetrahydrofolate <-> NADP + 5-10-Methylenetetrahydrofolate in the cytosol. Methylenetetrahydrofolate Dehydrogenase (Nadp+) (EC 1.5.1.5), encoded by pfus:ADJ77_03680.
- N-Formyl-GAR + 2 H+ + Tetrahydrofolate <-> H2O + 5-10-Methenyltetrahydrofolate + GAR in the cytosol. N2-Formyl-N1-(5-phospho-D-ribosyl)glycinamide formyltransferase (EC 2.1.2.2), encoded by pmz:HMPREF0659_A6854.
- L-Glutamate + 5-Formyltetrahydrofolate -> N-Formyl-L-glutamate + H+ + Tetrahydrofolate in the cytosol. 5-Formyltetrahydrofolate:L-glutamate N-formiminotransferase (EC 2.1.2.5), encoded by pit:PIN17_A1822.
- Folate + 2 NADPH + 2 H+ <-> 2 NADP + Tetrahydrofolate in the cytosol. 5,6,7,8-Tetrahydrofolate:Nadp+ Oxidoreductase (EC 1.5.1.3), encoded by pdn:HMPREF9137_1203.
- NADP + Tetrahydrofolate <-> NADPH + H+ + Dihydrofolate in the cytosol. 5,6,7,8-tetrahydrofolate:NADP+ oxidoreductase (EC 1.5.1.3), encoded by pdn:HMPREF9137_1203.
- NAD + Dihydrofolate <-> NADH + H+ + Folate in the cytosol. Dihydrofolate:NAD+ oxidoreductase (EC 1.5.1.3), encoded by pdn:HMPREF9137_1203.
- 2 NAD + Tetrahydrofolate <-> 2 NADH + 2 H+ + Folate in the cytosol. 5,6,7,8-Tetrahydrofolate:NAD+ oxidoreductase (EC 1.5.1.3), encoded by pdn:HMPREF9137_1203.
- NADP + Dihydrofolate <-> NADPH + H+ + Folate in the cytosol. Dihydrofolate:NADP+ oxidoreductase (EC 1.5.1.3), encoded by pdn:HMPREF9137_1203.
- NADH + H+ + Dihydrofolate <-> NAD + Tetrahydrofolate in the cytosol. 5,6,7,8-Tetrahydrofolate:NAD+ oxidoreductase (EC 1.5.1.3), encoded by pdn:HMPREF9137_1203.
- L-Methionyl-tRNA + 10-Formyltetrahydrofolate <-> N-Formylmethionyl-tRNA + H+ + Tetrahydrofolate in the cytosol. 10-Formyltetrahydrofolate:L-methionyl-tRNA N-formyltransferase (EC 2.1.2.9), encoded by thef:E1B22_08265 or pfus:ADJ77_02735.
- ATP + Formate + Tetrahydrofolate <-> ADP + Phosphate + 10-Formyltetrahydrofolate in the cytosol. Formate--Tetrahydrofolate Ligase (EC 6.3.4.3), encoded by pje:CRM71_10775.
- ATP + 5-Formyltetrahydrofolate -> ADP + Phosphate + 5-10-Methenyltetrahydrofolate in the cytosol. 5-Formyltetrahydrofolate Cyclo-Ligase (EC 6.3.3.2), encoded by pfus:ADJ77_02435.

Genes: pdn:HMPREF9137_1203, pdt:Prede_1941, pit:PIN17_A1822, pfus:ADJ77_03680, thef:E1B22_08265, pfus:ADJ77_02735, pmz:HMPREF0659_A6854, pfus:ADJ77_02435, pje:CRM71_10775

Subsystem: One carbon pool by folate